One subsystem of 1382926.3 (emmamglass/PATHGENN), a genome-scale metabolic model of Helicobacter pylori oki828: 39 reactions and 11 genes.
The model file names no subsystems; reactions are grouped by the subsystem or pathway that their identifiers have in BiGG, VMH, KEGG or MetaCyc, so a group may be only a fragment of its pathway.
Identifiers like ful:C4N20_00865 are KEGG genes, often of other species, which seem to stand in for this genome's matching genes.

1. Acyl-Coenzyme A Ligase, EC 6.2.1.3
   Palmitate + ATP + CoA => Palmitoyl-CoA + PPi + AMP + H+  (cytosol)
   Genes: ful:C4N20_00865

2. (3R)-3-Hydroxypalmitoyl-[acyl-carrier-protein]:NADP+ oxidoreductase, EC 1.1.1.100, 2.3.1.85, 2.3.1.86
   R-3-hydroxypalmitoyl-acyl-carrierprotein- + NADP + 2 H+ <=> 3-oxohexadecanoyl-acp + NADPH  (cytosol)
   Genes: hpye:HPOKI154_02880 or pmx:PERMA_1399

3. 3-oxoacyl-[acyl-carrier-protein] synthase, EC 2.3.1.179, 2.3.1.180, 2.3.1.41
   Myristoyl-ACP + Malonyl-acyl-carrierprotein- <=> CO2 + 3-oxohexadecanoyl-acp + ACP  (cytosol)
   Genes: hpyg:HPOKI673_02840

4. 3-oxo-hexanoyl-[acyl-carrier protein] synthase, EC 2.3.1.179, 2.3.1.180, 2.3.1.41
   Butyryl-ACP + Malonyl-acyl-carrierprotein- <=> CO2 + 3-Oxohexanoyl-[acp] + ACP  (cytosol)
   Genes: hpyg:HPOKI673_02840

5. 3-Hydroxyhexanoyl-[Acyl-Carrier Protein] Reductase, EC 1.1.1.100, 2.3.1.85, 2.3.1.86
   D-3-Hydroxyhexanoyl-[acp] + NADP <=> 3-Oxohexanoyl-[acp] + NADPH  (cytosol)
   Genes: hpye:HPOKI154_02880 or pmx:PERMA_1399

6. 3-oxo-decanoyl-[acyl-carrier protein] synthase, EC 2.3.1.179, 2.3.1.180, 2.3.1.41
   Octanoyl-ACP + Malonyl-acyl-carrierprotein- <=> CO2 + 3-oxodecanoyl-acp + ACP  (cytosol)
   Genes: hpyg:HPOKI673_02840

7. (3R)-3-Hydroxydecanoyl-[acyl-carrier-protein]:NADP+ oxidoreductase, EC 1.1.1.100, 2.3.1.85, 2.3.1.86
   (R)-3-Hydroxydecanoyl-[acyl-carrier protein] + NADP <=> 3-oxodecanoyl-acp + NADPH + H+  (cytosol)
   Genes: hpye:HPOKI154_02880 or pmx:PERMA_1399

8. Beta-Ketoacyl-Acp Synthetase, EC 2.3.1.179, 2.3.1.180, 2.3.1.41
   Dodecanoyl-ACP + Malonyl-acyl-carrierprotein- <=> CO2 + 3-oxotetradecanoyl-acp + ACP  (cytosol)
   Genes: hpyg:HPOKI673_02840

9. 3-Oxo-Meristoyl-[Acyl-Carrier Protein] Reductase, EC 1.1.1.100, 2.3.1.85, 2.3.1.86
   HMA + NADP <=> 3-oxotetradecanoyl-acp + NADPH  (cytosol)
   Genes: hpye:HPOKI154_02880 or pmx:PERMA_1399

10. 3-oxo-octanoyl-[acyl-carrier protein] synthase, EC 2.3.1.179, 2.3.1.180, 2.3.1.41
   Hexanoyl-ACP + H+ + Malonyl-acyl-carrierprotein- <=> CO2 + 3-oxooctanoyl-acp + ACP  (cytosol)
   Genes: hpyg:HPOKI673_02840

11. (3R)-3-Hydroxyoctanoyl-[acyl-carrier-protein]:NADP+ oxidoreductase, EC 1.1.1.100, 2.3.1.85, 2.3.1.86
   (R)-3-Hydroxyoctanoyl-[acyl-carrier protein] + NADP <=> 3-oxooctanoyl-acp + NADPH + H+  (cytosol)
   Genes: hpye:HPOKI154_02880 or pmx:PERMA_1399

12. Acetoacetyl-[Acyl-Carrier Protein] Synthase, EC 2.3.1.179, 2.3.1.180, 2.3.1.41
   Acetyl-ACP + Malonyl-acyl-carrierprotein- <=> CO2 + Acetoacetyl-ACP + ACP  (cytosol)
   Genes: hpyg:HPOKI673_02840

13. (3R)-3-Hydroxybutanoyl-[acyl-carrier protein]:NADP+ oxidoreductase, EC 1.1.1.100, 2.3.1.85, 2.3.1.86
   (R)-3-Hydroxybutanoyl-[acyl-carrier protein] + NADP <=> Acetoacetyl-ACP + NADPH  (cytosol)
   Genes: hpye:HPOKI154_02880 or pmx:PERMA_1399

14. 3-oxo-dodecanoyl-[acyl-carrier protein] synthase, EC 2.3.1.179, 2.3.1.180, 2.3.1.41
   Decanoyl-ACP + Malonyl-acyl-carrierprotein- <=> CO2 + 3-oxododecanoyl-acp + ACP  (cytosol)
   Genes: hpyg:HPOKI673_02840

15. 3-Oxo-Dodecanoyl-[Acyl-Carrier Protein] Reductase, EC 1.1.1.100, 2.3.1.85, 2.3.1.86
   D-3-Hydroxydodecanoyl-[acp] + NADP <=> 3-oxododecanoyl-acp + NADPH  (cytosol)
   Genes: hpye:HPOKI154_02880 or pmx:PERMA_1399

16. 3-Oxoacyl-[Acyl-Carrier-Protein] Synthase Homolog, EC 2.3.1.-, 2.3.1.179, 2.3.1.41
   hexadecanoyl-acp + H+ + Malonyl-acyl-carrierprotein- <=> 3-Oxostearoyl-[acp] + CO2 + ACP  (cytosol)
   Genes: hpyg:HPOKI673_02840

17. FabD, EC 2.3.1.39, 2.3.1.85, 2.3.1.86
   H+ + Malonyl-CoA + ACP <=> CoA + Malonyl-acyl-carrierprotein-  (cytosol)
   Genes: hpye:HPOKI154_00530

18. ACCOACr, EC 6.4.1.2
   ATP + Acetyl-CoA + H2CO3 => Malonyl-CoA + ADP + Phosphate + H+  (cytosol)
   Genes: hpyd:HPOKI128_05105 or hpye:HPOKI154_05385 or hps:HPSH_04090 or hpo:HMPREF4655_21183

19. C-acyltransferase(decarboxylating, oxoacyl- and enoyl-reducing), EC 1.3.1.9, 2.3.1.86
   NAD + Myristoyl-ACP <=> (2E)-Tetradecenoyl-[acp] + NADH + 2 H+  (cytosol)
   Genes: hpf:HPF30_1099

20. C-acyltransferase(decarboxylating, oxoacyl- and enoyl-reducing and, EC 1.3.1.10, 2.3.1.85
   NADP + Myristoyl-ACP <=> NADPH + 2 H+ + (2E)-Tetradecenoyl-[acp]  (cytosol)
   Genes: hpf:HPF30_1099

21. Fatty-Acid Synthase, EC 2.3.1.85, 2.3.1.86, 4.2.1.59
   HMA <=> H2O + (2E)-Tetradecenoyl-[acp]  (cytosol)
   Genes: hpo:HMPREF4655_20237

22. Fatty-Acid Synthase, EC 2.3.1.85, 2.3.1.86, 4.2.1.58
   (R)-3-Hydroxyoctanoyl-[acyl-carrier protein] <=> H2O + (2E)-Octenoyl-[acp]  (cytosol)
   Genes: hpo:HMPREF4655_20237

23. Enoyl-[Acyl-Carrier-Protein] Reductase (Nadph) (N-C8:0), EC 1.3.1.10, 1.3.1.39, 2.3.1.85
   (2E)-Octenoyl-[acp] + NADPH + H+ <=> NADP + Octanoyl-ACP  (cytosol)
   Genes: hpf:HPF30_1099

24. Trans Oct-2-Enoyl-[Acp] Reductase, EC 1.3.1.9, 2.3.1.86
   NAD + Octanoyl-ACP <=> NADH + H+ + (2E)-Octenoyl-[acp]  (cytosol)
   Genes: hpf:HPF30_1099

25. Fatty-Acid Synthase, EC 2.3.1.85, 2.3.1.86, 4.2.1.58
   D-3-Hydroxyhexanoyl-[acp] <=> H2O + (2E)-Hexenoyl-[acp]  (cytosol)
   Genes: hpo:HMPREF4655_20237

26. Enoyl-[Acyl-Carrier-Protein] Reductase (Nadph) (N-C6:0), EC 1.3.1.10, 1.3.1.39, 2.3.1.85
   (2E)-Hexenoyl-[acp] + NADPH + H+ <=> NADP + Hexanoyl-ACP  (cytosol)
   Genes: hpf:HPF30_1099

27. Trans Hex-2-Enoyl-[Acp]-Reductase, EC 1.3.1.9, 2.3.1.86
   NAD + Hexanoyl-ACP <=> NADH + H+ + (2E)-Hexenoyl-[acp]  (cytosol)
   Genes: hpf:HPF30_1099

28. Fatty-Acid Synthase, EC 2.3.1.85, 2.3.1.86, 4.2.1.58
   (R)-3-Hydroxydecanoyl-[acyl-carrier protein] <=> H2O + H+ + (2E)-Decenoyl-[acp]  (cytosol)
   Genes: hpo:HMPREF4655_20237

29. 2enoyl-acp reductase (c10:0), EC 1.3.1.9, 2.3.1.86
   NAD + Decanoyl-ACP <=> (2E)-Decenoyl-[acp] + NADH + 2 H+  (cytosol)
   Genes: hpf:HPF30_1099

30. Enoyl-[Acyl-Carrier-Protein] Reductase (Nadph) (N-C10:0), EC 1.3.1.10, 2.3.1.85
   NADPH + 2 H+ + (2E)-Decenoyl-[acp] <=> NADP + Decanoyl-ACP  (cytosol)
   Genes: hpf:HPF30_1099

31. Crotonoyl-[Acyl-Carrier-Protein] Hydratase, EC 4.2.1.58
   (R)-3-Hydroxybutanoyl-[acyl-carrier protein] <=> H2O + But-2-enoyl-[acyl-carrier protein]  (cytosol)
   Genes: hpo:HMPREF4655_20237

32. 2enoyl-acp reductase (c4:0), EC 1.3.1.9, 2.3.1.86
   NAD + Butyryl-ACP <=> But-2-enoyl-[acyl-carrier protein] + NADH + 2 H+  (cytosol)
   Genes: hpf:HPF30_1099

33. Enoyl-[Acyl-Carrier-Protein] Reductase (Nadph) (N-C4:0), EC 1.3.1.10
   NADPH + 2 H+ + But-2-enoyl-[acyl-carrier protein] <=> NADP + Butyryl-ACP  (cytosol)
   Genes: hpf:HPF30_1099

34. Fatty-Acid Synthase, EC 2.3.1.85, 2.3.1.86, 4.2.1.58
   D-3-Hydroxydodecanoyl-[acp] <=> H2O + (2E)-Dodecenoyl-[acp]  (cytosol)
   Genes: hpo:HMPREF4655_20237

35. Trans Dodec-2-Enoyl-[Acp] Reductase, EC 1.3.1.9, 2.3.1.86
   NAD + Dodecanoyl-ACP <=> (2E)-Dodecenoyl-[acp] + NADH + 2 H+  (cytosol)
   Genes: hpf:HPF30_1099

36. Enoyl-[Acyl-Carrier-Protein] Reductase (Nadph) (N-C12:0), EC 1.3.1.10, 1.3.1.39, 2.3.1.85
   NADPH + 2 H+ + (2E)-Dodecenoyl-[acp] <=> NADP + Dodecanoyl-ACP  (cytosol)
   Genes: hpf:HPF30_1099

37. Fatty-Acid Synthase, EC 2.3.1.85, 2.3.1.86, 4.2.1.61
   2 H+ + R-3-hydroxypalmitoyl-acyl-carrierprotein- <=> H2O + (2E)-Hexadecenoyl-[acp]  (cytosol)
   Genes: hpo:HMPREF4655_20237

38. Hexadecanoyl-[Acyl-Carrier Protein:Malonyl-Coa, EC 1.3.1.10, 2.3.1.85
   (2E)-Hexadecenoyl-[acp] + NADPH + H+ <=> NADP + hexadecanoyl-acp  (cytosol)
   Genes: hpf:HPF30_1099

39. 2enoyl-acp reductase (c16:0), EC 1.3.1.9, 2.3.1.86
   NAD + hexadecanoyl-acp <=> NADH + H+ + (2E)-Hexadecenoyl-[acp]  (cytosol)
   Genes: hpf:HPF30_1099

Subsystem: Fatty acid biosynthesis